One subsystem of SYN (opencobra/COBRA.papers), a genome-scale metabolic model of Homo sapiens: 26 reactions and 29 genes.

reaction | equation | compartment | EC | gene rule | PMID
Adenosylmethionine Decarboxylase | H+ + S-Adenosyl-L-Methionine → CO2 + S-Adenosylmethioninamine | cytosol | 4.1.1.50 | AMD1 | 2460457
Arginine Decarboxylase, Mitochondrial | H+ + L-Arginine → CO2 + Agmatine | mitochondrion | 4.1.1.19 | AZIN2 | 14752610
Agmatinase, Mitochondrial | H2O + Agmatine → Putrescine + Urea | mitochondrion | 3.5.3.11 | AGMAT | 11804860, 11914032, 15028567, 15465778
L-Glutamate 5-Semialdehyde Dehydratase, Reversible, Mitochondrial | L-Glutamate 5-Semialdehyde ⇌ H2O + H+ + 1-Pyrroline-5-Carboxylate | mitochondrion | 2.4.1.38 | - | -
5'-Methylthioadenosine Phosphorylase | Orthophosphate + 5-Methylthioadenosine → Adenine + 5-Methylthio-5-Deoxy-D-Ribose 1-Phosphate | cytosol | 2.4.2.28 | MTAP | 16000004, 2543672, 3091600
5-Methylthioribose-1-Phosphate Isomerase | 5-Methylthio-5-Deoxy-D-Ribose 1-Phosphate ⇌ 5-Methylthio-5-Deoxy-D-Ribulose 1-Phosphate | cytosol | 5.3.1.23 | - | 2543672
5-Methylthio-5-Deoxy-D-Ribulose 1-Phosphate Dehydratase | 5-Methylthio-5-Deoxy-D-Ribulose 1-Phosphate → H2O + 2,3-Diketo-5-Methylthio-1-Phosphopentane | cytosol | 4.2.1.109 | - | 2543672
Proline Dehydrogenase, Mitochondrial | FAD + L-Proline → H+ + FADH2 + 1-Pyrroline-5-Carboxylate | mitochondrion | 1.5.99.8 | PRODH | 10192398
Putrescine Acetyltransferase | Acetyl Coenzyme A + Putrescine → H+ + CoA + N-Acetylputrescine | cytosol | 2.3.1.57 | SAT1 or SAT2 | 12803540
N-Acetylputrescine: Oxygen Oxireductase (Deaminating) | H2O + Oxygen + N-Acetylputrescine → Hydrogen Peroxide + Ammonium + 4-Acetamidobutanal | cytosol | 1.4.3.4 | MAOA or MAOB | 4156831
N4-Acetylaminobutanal:NAD+ Oxidoreductase | H2O + NAD+ + 4-Acetamidobutanal → 2 H+ + NADH + 4-Acetamidobutanoate | cytosol | 1.2.1.36 | ALDH1A2 or ALDH7A1 or ALDH1A1 or ALDH3A2 or ALDH1A2 or ALDH9A1 or ALDH1A2 | -
Putrescine:Oxygen Oxidoreductase (Deaminating) | H2O + Oxygen + Putrescine → Hydrogen Peroxide + Ammonium + 4-Aminobutanal | cytosol | 1.4.3.6 | AOC1 or AOC2 or AOC3 or AOC2 | 9119395
L-Arginine, NADPH:Oxygen Oxidoreductase (Nitric-Oxide-Forming) | 2 Oxygen + 2 NADPH + L-Arginine → 2 H2O + 2 NADP+ + L-Citrulline + Nitric Oxide | cytosol | 1.14.13.39 | NOS2 or NOS1 or NOS3 | 11125020, 7515853
Pyrroline-5-Carboxylate Reductase | 2 H+ + NADPH + 1-Pyrroline-5-Carboxylate → NADP+ + L-Proline | cytosol | 1.5.1.2 | PYCR2 or PYCR3 or PYCR1 | 11458019
L-Proline, 2-Oxoglutarate:Oxygen Oxidoreductase (4-Hydroxylating) | Oxygen + 2-Oxoglutarate + L-Proline → CO2 + Succinate + Trans-4-Hydroxy-L-Proline | cytosol | 1.14.11.2 | P4HA2 or P4HA1 or P4HA3 | -
Arginine Deiminase | H2O + L-Arginine → Ammonium + L-Citrulline | cytosol | 3.5.3.6 | - | -
L-Ornithine Carboxy-Lyase (Putrescine-Forming) | H+ + Ornithine → Putrescine + CO2 | extracellular space | 4.1.1.17 | ODC1 | 10623504, 15670771, 6853503, 8608396
L-Proline, 2-Oxoglutarate:Oxygen Oxidoreductase (4-Hydroxylating) | Oxygen + 2-Oxoglutarate + L-Proline → CO2 + Succinate + Trans-4-Hydroxy-L-Proline | mitochondrion | 1.14.11.2 | P4HA2 or P4HA1 or P4HA3 | -
Trans-4-Hydroxy-L-Proline:NAD+ 5-Oxidoreductase | NAD+ + Trans-4-Hydroxy-L-Proline ⇌ 2 H+ + NADH + L-1-Pyrroline-3-Hydroxy-5-Carboxylate | mitochondrion | 1.5.1.2 | PYCR2 or PYCR1 | 12514185, 3768405, 6250440, 675382
L-1-Pyrroline-3-Hydroxy-5-Carboxylate Dehydrogenase | 2 H2O + NAD+ + L-1-Pyrroline-3-Hydroxy-5-Carboxylate → H+ + NADH + Erythro-4-Hydroxy-L-Glutamate | mitochondrion | 1.5.1.12 | ALDH4A1 or ALDH4A1 | 12660328, 15849464, 500817
L-Erythro-4-Hydroxyglutamate:2-Oxoglutarate Aminotransferase 2, Mitochondrial | Erythro-4-Hydroxy-L-Glutamate + Oxaloacetate → L-Aspartate + 4-Hydroxy-2-Oxoglutarate | mitochondrion | 2.6.1.21 | GOT2 | 12660328, 15849464
2-Dehydro-3-Deoxy-Phosphogluconate Aldolase, Mitochondrial | 4-Hydroxy-2-Oxoglutarate ⇌ Pyruvate + Glyoxylate | mitochondrion | 4.1.2.14 | - | 12660328, 14193832, 15849464, 9783918
L-Erythro-4-Hydroxyglutamate:2-Oxoglutarate Aminotransferase, Mitochondrial | 2-Oxoglutarate + Erythro-4-Hydroxy-L-Glutamate → L-Glutamate + 4-Hydroxy-2-Oxoglutarate | mitochondrion | 2.6.1.1 | GOT2 | 15849464
L-1-Pyrroline-3-Hydroxy-5-Carboxylate:NADP+ Oxidoreductase | 2 H2O + NADP+ + L-1-Pyrroline-3-Hydroxy-5-Carboxylate ⇌ H+ + NADPH + Erythro-4-Hydroxy-L-Glutamate | mitochondrion | 1.2.1.88 | ALDH4A1 | 1286669, 2211729
Trans-4-Hydroxy-L-Proline:NADP+ 5-Oxidoreductase | NADP+ + Trans-4-Hydroxy-L-Proline → 2 H+ + NADPH + L-1-Pyrroline-3-Hydroxy-5-Carboxylate | mitochondrion | 1.5.1.2 | PYCR2 or PYCR1 | 12514185, 3768405, 6250440, 675382
HMR 4783 | Oxygen + H+ + Trans-4-Hydroxy-L-Proline → 2 H2O + L-1-Pyrroline-3-Hydroxy-5-Carboxylate | mitochondrion | 1.5.99.- | - | -

Subsystem: Arginine and proline metabolism